Escherichia_albertii_Metacyc (JunGeng/Microbiota-D3): tRNA charging
Organism: Escherichia albertii
21 reactions and 23 genes.

1. lysinemdashtRNA ligase (LYSINE--TRNA-LIGASE-RXN), EC 6.1.1.6
   ATP + L-lysine + LYS-tRNAs => AMP + Charged-LYS-tRNAs + diphosphate  (system)
   Genes: WP_000003073.1 or lysS

2. valinemdashtRNA ligase (VALINE--TRNA-LIGASE-RXN), EC 6.1.1.9
   ATP + L-valine + VAL-tRNAs => AMP + Charged-VAL-tRNAs + diphosphate  (system)
   Genes: WP_000416357.1

3. histidinemdashtRNA ligase (HISTIDINE--TRNA-LIGASE-RXN), EC 6.1.1.21
   ATP + L-histidine + HIS-tRNAs => AMP + Charged-HIS-tRNAs + diphosphate  (system)
   Genes: WP_113623195.1

4. threoninemdashtRNA ligase (THREONINE--TRNA-LIGASE-RXN), EC 6.1.1.3
   ATP + L-threonine + THR-tRNAs => AMP + Charged-THR-tRNAs + diphosphate  (system)
   Genes: thrS

5. glutamatemdashtRNA ligase;glutamyl-tRNAGlu synthetase (GLURS-RXN), EC 6.1.1.17
   ATP + L-glutamate + GLT-tRNAs => AMP + Charged-GLT-tRNAs + diphosphate  (system)
   Genes: WP_000695639.1

6. asparaginemdashtRNA ligase;asparaginyl-tRNA synthetase (ASPARAGINE--TRNA-LIGASE-RXN), EC 6.1.1.22
   L-asparagine + ASN-tRNAs + ATP => AMP + Charged-ASN-tRNAs + diphosphate  (system)
   Genes: asnS

7. methioninemdashtRNA ligase (METHIONINE--TRNA-LIGASE-RXN), EC 6.1.1.10
   ATP + ALA-tRNAs + L-methionine => AMP + Charged-MET-tRNAs + diphosphate  (system)
   Genes: WP_044712728.1

8. isoleucinemdashtRNA ligase (ISOLEUCINE--TRNA-LIGASE-RXN), EC 6.1.1.5
   ATP + L-isoleucine + ILE-tRNAs => AMP + Charged-ILE-tRNAs + diphosphate  (system)
   Genes: WP_113622963.1

9. tryptophanmdashtRNA ligase (TRYPTOPHAN--TRNA-LIGASE-RXN), EC 6.1.1.2
   ATP + L-tryptophan + TRP-tRNAs => AMP + Charged-TRP-tRNAs + diphosphate  (system)
   Genes: trpS

10. glutaminyl-tRNA synthetase;glutaminemdashtRNA ligase (GLUTAMINE--TRNA-LIGASE-RXN), EC 6.1.1.18
   ATP + L-glutamine + GLN-tRNAs => AMP + Charged-GLN-tRNAs + diphosphate  (system)
   Genes: glnS

11. aspartyl-tRNAAsp synthetase;aspartatemdashtRNA ligase;aspartyl-tRNA synthetase (ASPARTATE--TRNA-LIGASE-RXN), EC 6.1.1.12
   ASP-tRNAs + ATP + L-aspartate => AMP + Charged-ASP-tRNAs + diphosphate  (system)
   Genes: aspS

12. methioninemdashtRNA ligase (RXN-16165), EC 6.1.1.10
   ATP + ALA-tRNAs + L-methionine => AMP + L-methionyl-tRNA(fMet) + diphosphate  (system)
   Genes: WP_044712728.1

13. alaninemdashtRNA ligase (ALANINE--TRNA-LIGASE-RXN), EC 6.1.1.7
   ALA-tRNAs + ATP + L-alanine => AMP + Charged-ALA-tRNAs + diphosphate  (system)
   Genes: WP_000047214.1

14. phenylalaninemdashtRNA ligase (PHENYLALANINE--TRNA-LIGASE-RXN), EC 6.1.1.20
   ATP + L-phenylalanine + PHE-tRNAs => AMP + Charged-PHE-tRNAs + diphosphate  (system)
   Genes: WP_000018588.1 or WP_113622719.1

15. leucinemdashtRNA ligase (LEUCINE--TRNA-LIGASE-RXN), EC 6.1.1.4
   ATP + L-leucine + LEU-tRNAs => AMP + Charged-LEU-tRNAs + diphosphate  (system)
   Genes: WP_001157897.1

16. tyrosinemdashtRNA ligase (TYROSINE--TRNA-LIGASE-RXN), EC 6.1.1.1
   ATP + L-tyrosine + TYR-tRNAs => AMP + Charged-TYR-tRNAs + diphosphate  (system)
   Genes: tyrS

17. glycinemdashtRNA ligase (GLYCINE--TRNA-LIGASE-RXN), EC 6.1.1.14
   ATP + glycine + GLY-tRNAs => AMP + Charged-GLY-tRNAs + diphosphate  (system)
   Genes: glyQ or WP_001291807.1

18. L-serine:tRNASer ligase (AMP-forming);seryl-tRNAser synthetase (SERINE--TRNA-LIGASE-RXN), EC 6.1.1.11
   ATP + L-serine + SER-tRNAs => AMP + Charged-SER-tRNAs + diphosphate  (system)
   Genes: serS

19. cysteinemdashtRNA ligase (CYSTEINE--TRNA-LIGASE-RXN), EC 6.1.1.16
   ATP + L-cysteine + CYS-tRNAs => AMP + Charged-CYS-tRNAs + diphosphate  (system)
   Genes: cysS

20. argininemdashtRNA ligase (ARGININE--TRNA-LIGASE-RXN), EC 6.1.1.19
   L-arginine + ARG-tRNAs + ATP => AMP + Charged-ARG-tRNAs + diphosphate  (system)
   Genes: WP_001025310.1

21. prolinemdashtRNA ligase (PROLINE--TRNA-LIGASE-RXN), EC 6.1.1.15
   ATP + L-proline + PRO-tRNAs => AMP + Charged-PRO-tRNAs + diphosphate  (system)
   Genes: WP_059250773.1